# Cardiolipin Biosynthesis CL(18:4(6Z,9Z,12Z,15Z)/18:4(6Z,9Z,12Z,15Z)/18:4(6Z,9Z,12Z,15Z)/20:5(5Z,8Z,11Z,14Z,17Z)) (SMP0298209)

Organism: Mus musculus
Category: Metabolite Pathway / Metabolic

## Description
Cardiolipin (CL) is an important component of the inner mitochondrial membrane where it constitutes about 20% of the total lipid composition. It is essential for the optimal function of numerous enzymes that are involved in mitochondrial energy metabolism (Wikipedia). Cardiolipin biosynthesis occurs mainly in the mitochondria, but there also exists an alternative synthesis route for CDP-diacylglycerol that takes place in the endoplasmic reticulum. This second route may supplement this pathway. All membrane-localized enzymes are coloured dark green in the image. First, dihydroxyacetone phosphate (or glycerone phosphate) from glycolysis is used by the cytosolic enzyme glycerol-3-phosphate dehydrogenase [NAD(+)] to synthesize sn-glycerol 3-phosphate. Second, the mitochondrial outer membrane enzyme glycerol-3-phosphate acyltransferase esterifies an acyl-group to the sn-1 position of sn-glycerol 3-phosphate to form 1-acyl-sn-glycerol 3-phosphate (lysophosphatidic acid or LPA). Third, the enzyme 1-acyl-sn-glycerol-3-phosphate acyltransferase converts LPA into phosphatidic acid (PA or 1,2-diacyl-sn-glycerol 3-phosphate) by esterifying an acyl-group to the sn-2 position of the glycerol backbone. PA is then transferred to the inner mitochondrial membrane to continue cardiolipin synthesis. Fourth, magnesium-dependent phosphatidate cytidylyltransferase catalyzes the conversion of PA into CDP-diacylglycerol. Fifth, CDP-diacylglycerol--glycerol-3-phosphate 3-phosphatidyltransferase synthesizes phosphatidylglycerophosphate (PGP). Sixth, phosphatidylglycerophosphatase and protein-tyrosine phosphatase dephosphorylates PGP to form phosphatidylglycerol (PG). Last, cardiolipin synthase catalyzes the synthesis of cardiolipin by transferring a phosphatidyl group from a second CDP-diacylglycerol to PG. It requires a divalent metal cation cofactor.

## Reactions among these elements
1. Dihydroxyacetone phosphate + NADH => Glycerol 3-phosphate + NAD; enzyme: Glycerol-3-phosphate dehydrogenase [NAD(+)], cytoplasmic (Gpd1)
2. Stearidonoyl-CoA + Glycerol 3-phosphate => Coenzyme A + LysoPA(18:4(6Z,9Z,12Z,15Z)/0:0); enzyme: Glycerol-3-phosphate acyltransferase (Gpam)
3. LysoPA(18:4(6Z,9Z,12Z,15Z)/0:0) + Stearidonoyl-CoA => Coenzyme A + PA(18:4(6Z,9Z,12Z,15Z)/18:4(6Z,9Z,12Z,15Z)); enzyme: 1-Acyl-sn-glycerol-3-phosphate acyltransferase epsilon

## Proteins
Glycerol-3-phosphate dehydrogenase [NAD(+)], cytoplasmic (Gpd1, P13707); Glycerol-3-phosphate dehydrogenase [NAD(+)], cytoplasmic (Gpd1, Q5DTS5); 1-Acyl-sn-glycerol-3-phosphate acyltransferase epsilon (Agpat5, Q9D1E8); 1-acyl-sn-glycerol-3-phosphate acyltransferase epsilon (Agpat5, Q8CGN6); Phosphatidate cytidylyltransferase 2 (Cds2, Q99L43); Phosphatidate cytidylyltransferase 2 (Cds2, Q6NSU1); CDP-diacylglycerol--glycerol-3-phosphate 3-phosphatidyltransferase, mitochondrial (Pgs1, Q8BHF7); CDP-diacylglycerol--glycerol-3-phosphate 3-phosphatidyltransferase, mitochondrial (Pgs1, Q8R4R7); Phosphatidylglycerophosphatase and protein-tyrosine phosphatase 1 (Ptpmt1, Q66GT5); Phosphatidylglycerophosphatase and protein-tyrosine phosphatase 1 (Ptpmt1, Q9D622); Glycerol-3-phosphate acyltransferase; Cardiolipin synthase

## Genes in the diagram
Gpam, Crls1

## Metabolites
Coenzyme A; Cytidine monophosphate; Cytidine triphosphate; Dihydroxyacetone phosphate; Glycerol 3-phosphate; Hydrogen Ion; LysoPA(18:4(6Z,9Z,12Z,15Z)/0:0); NAD; NADH; PA(18:4(6Z,9Z,12Z,15Z)/18:4(6Z,9Z,12Z,15Z)); PG(16:0/16:0); Phosphate; Pyrophosphate; Stearidonoyl-CoA; Water

## References
PMID 3027100, PMID 3755721, PMID 3015943, PMID 1721057, PMID 16682971, PMID 16141072